376_genome (pavan-kumar-s/community_modelling): ubiquinol-6 biosynthesis from 4-aminobenzoate (yeast)
Organism: an organism or community that the file does not name
4 reactions and 1 gene.

reaction | equation | compartment | EC | gene rule | PMID
rxn03391_c0: rxn03391 | S-Adenosyl-L-methionine + 2-Hexaprenyl-6-methoxy-1,4-benzoquinone => H+ + S-Adenosyl-homocysteine + 2-Hexaprenyl-3-methyl-6-methoxy-1,4-benzoquinone | cytosol | 2.1.1.201 | NODE_2_889985_890719 | -
rxn03397_c0 | S-Adenosyl-L-methionine + 2-Octaprenyl-6-methoxy-1,4-benzoquinone => H+ + S-Adenosyl-homocysteine + 2-Octaprenyl-3-methyl-6-methoxy-1,4-benzoquinone | cytosol | 2.1.1.201 | NODE_2_889985_890719 | -
rxn09039_c0: 2-Octaprenyl-6-methoxy-benzoquinol methylase | S-Adenosyl-L-methionine + 2-Octaprenyl-6-methoxy-1,4-benzoquinol => H+ + S-Adenosyl-homocysteine + 2-Octaprenyl3-methyl-6-methoxy- 1,4-benzoquinol | cytosol | 2.1.1.201 | NODE_2_889985_890719 | -
rxn15783_c0: R08774 | S-Adenosyl-L-methionine + 2-Polyprenyl-6-methoxy-1,4-benzoquinone => H+ + S-Adenosyl-homocysteine + 2-Polyprenyl-3-methyl-6-methoxy-1,4-benzoquinone | cytosol | 2.1.1.201 | NODE_2_889985_890719 | -